De Novo Triacylglycerol Biosynthesis TG(18:3(6Z,9Z,12Z)/22:0/20:4(5Z,8Z,11Z,14Z)) (SMP0024480, PW025355)

Organism: Homo sapiens
Category: Metabolite Pathway / Metabolic

Summary
A triglyceride (TG, triacylglycerol, TAG, or triacylglyceride) is an ester derived from glycerol and three fatty acids. Triglycerides are the main constituents of body fat in humans and other animals, as well as vegetable fat. They are also present in the blood to enable the bidirectional transference of adipose fat and blood glucose from the liver, and are a major component of human skin oils. (Wikipedia) De novo biosynthesis of triglycerides is also known as the phosphatidic acid pathway, and it is mainly associated with the liver and adipose tissue. All membrane-localized enzymes are coloured dark green in the image. First, dihydroxyacetone phosphate (or glycerone phosphate) from glycolysis is used by the cytosolic enzyme glycerol-3-phosphate dehydrogenase [NAD(+)] to synthesize sn-glycerol 3-phosphate. Second, the mitochondrial outer membrane enzyme glycerol-3-phosphate acyltransferase esterifies an acyl-group to the sn-1 position of sn-glycerol 3-phosphate to form 1-acyl-sn-glycerol 3-phosphate (lysophosphatidic acid or LPA). The next three steps are localized to the endoplasmic reticulum membrane. The enzyme 1-acyl-sn-glycerol-3-phosphate acyltransferase converts LPA into phosphatidic acid (1,2-diacyl-sn-glycerol 3-phosphate) by esterifying an acyl-group to the sn-2 position of the glycerol backbone. Next, magnesium-dependent phosphatidate phosphatase catalyzes the conversion of phosphatidic acid into diacylglycerol. Last, the enzyme diacylglycerol O-acyltransferase synthesizes triacylglycerol from diacylglycerol and a fatty acyl-CoA.

Proteins
Glycerol-3-phosphate acyltransferase 1, mitochondrial (GPAM, Q9HCL2); Glycerol-3-phosphate dehydrogenase [NAD(+)], cytoplasmic (GPD1, P21695); 1-acyl-sn-glycerol-3-phosphate acyltransferase alpha (AGPAT1, Q99943); Diacylglycerol O-acyltransferase 1 (DGAT1, O75907); Phosphatidate phosphatase LPIN1 (LPIN1, Q14693)

Metabolites
Arachidonyl-CoA; Coenzyme A; DG(18:3(6Z,9Z,12Z)/22:0/0:0); Dihydroxyacetone phosphate; Docosanoyl-CoA; Glycerol 3-phosphate; Hydrogen Ion; LPA(18:3(6Z,9Z,12Z)/0:0); NAD; NADH; PA(18:3(6Z,9Z,12Z)/22:0); Phosphate; TG(18:3(6Z,9Z,12Z)/22:0/20:4(5Z,8Z,11Z,14Z)); Water; gamma-Linolenoyl-CoA

Reactions
1. NADH + Dihydroxyacetone phosphate + Hydrogen Ion => NAD + Glycerol 3-phosphate; catalysed by Glycerol-3-phosphate dehydrogenase [NAD(+)], cytoplasmic (GPD1)
2. gamma-Linolenoyl-CoA + Glycerol 3-phosphate => Coenzyme A + LPA(18:3(6Z,9Z,12Z)/0:0); catalysed by Glycerol-3-phosphate acyltransferase 1, mitochondrial (GPAM)
3. LPA(18:3(6Z,9Z,12Z)/0:0) + Docosanoyl-CoA => Coenzyme A + PA(18:3(6Z,9Z,12Z)/22:0); catalysed by 1-acyl-sn-glycerol-3-phosphate acyltransferase alpha (AGPAT1)
4. Water + PA(18:3(6Z,9Z,12Z)/22:0) => DG(18:3(6Z,9Z,12Z)/22:0/0:0) + Phosphate; catalysed by Phosphatidate phosphatase LPIN1 (LPIN1)
5. DG(18:3(6Z,9Z,12Z)/22:0/0:0) + Arachidonyl-CoA => TG(18:3(6Z,9Z,12Z)/22:0/20:4(5Z,8Z,11Z,14Z)) + Coenzyme A; catalysed by Diacylglycerol O-acyltransferase 1 (DGAT1)

Linked pathways
Glycolysis via Dihydroxyacetone phosphate

References
PMID 18238778, PMID 21873652, PMID 16214399, PMID 8944226, PMID 24549054, PMID 7772607, PMID 14702039, PMID 17974005